Transport, extracellular in Staphylococcus aureus subsp aureus 21193 (part 2 of 2)
Subsystem of AGORA2 Staphylococcus aureus subsp aureus 21193, a genome-scale metabolic model of Staphylococcus aureus subsp aureus 21193, version 2.01. It holds 196 reactions and 148 genes.

- ATP [cytosol] + Glycylproline [extracellular space] + H2O [cytosol] → ADP [cytosol] + Glycylproline [cytosol] + H+ [cytosol] + phosphate [cytosol]. Glycyl-L-proline transport via ABC system, encoded by (SA21193_RS16285 or SA21193_RS16265) or (SA21193_RS16295 or SA21193_RS16255) or (SA21193_RS16290 or SA21193_RS16270) or SA21193_RS13110 or (SA21193_RS07790 or SA21193_RS16275 or SA21193_RS16280). MetaNetX MNXR27780.
- ATP [cytosol] + Glycyl-L-tyrosine [extracellular space] + H2O [cytosol] → ADP [cytosol] + Glycyl-L-tyrosine [cytosol] + H+ [cytosol] + phosphate [cytosol]. Glycyl-L-tyrosine transport via ABC system, encoded by (SA21193_RS16285 or SA21193_RS16265) or (SA21193_RS16255 or SA21193_RS16295) or (SA21193_RS16290 or SA21193_RS16270) or SA21193_RS13110 or (SA21193_RS16275 or SA21193_RS16280 or SA21193_RS07790). MetaNetX MNXR29611.
- Glycine [extracellular space] + H+ [extracellular space] ⇌ Glycine [cytosol] + H+ [cytosol]. Glycine Reversible Transport via Proton Symport, encoded by 904726.3.1789_7.peg or 904726.3.423_7.peg. MetaNetX MNXR100368.
- H2O [extracellular space] ⇌ H2O [cytosol]. H2O Transport via Diffusion, no gene assigned. MetaNetX MNXR98641.
- Hydrogen sulfide [extracellular space] ⇌ Hydrogen sulfide [cytosol]. h2s transport (diffusion), no gene assigned. MetaNetX MNXR31666.
- ATP [cytosol] + H2O [cytosol] + Protoheme [extracellular space] → ADP [cytosol] + H+ [cytosol] + Protoheme [cytosol] + phosphate [cytosol]. Heme transport via ABC system (EC 3.6.3.41), encoded by SA21193_RS11585 and (SA21193_RS16025 or SA21193_RS08405 or SA21193_RS11590) and SA21193_RS11580. MetaNetX MNXR76153.
- ATP [cytosol] + H2O [cytosol] + Hg2+ [cytosol] → ADP [cytosol] + H+ [cytosol] + Hg2+ [extracellular space] + phosphate [cytosol]. Mercury (Hg+2) ABC transporter, encoded by SA21193_RS13575. MetaNetX MNXR2956.
- L-histidine [cytosol] ⇌ L-histidine [extracellular space]. Transport of L-Histidine by Y+ Transporter, encoded by 904726.3.1669_16.peg.
- 4-Amino-5-hydroxymethyl-2-methylpyrimidine [extracellular space] + ATP [cytosol] + H2O [cytosol] → 4-Amino-5-hydroxymethyl-2-methylpyrimidine [cytosol] + ADP [cytosol] + H+ [cytosol] + phosphate [cytosol]. Hydroxymethylpyrimidine transport via ABC, encoded by 904726.3.2323_29.peg or 904726.3.2324_28.peg.
- H+ [extracellular space] + L-isoleucine [extracellular space] ⇌ H+ [cytosol] + L-isoleucine [cytosol]. L-isoleucine reversible transport via proton symport, encoded by SA21193_RS04935 or SA21193_RS07420. MetaNetX MNXR3095.
- L-isoleucine [extracellular space] + Sodium [extracellular space] → L-isoleucine [cytosol] + Sodium [cytosol]. Transport of L-Isoleucine  via Sodium Symport, encoded by 904726.3.723_27.peg or 904726.3.843_27.peg or 904726.3.844_27.peg. MetaNetX MNXR100823.
- H+ [extracellular space] + Inosine [extracellular space] ⇌ H+ [cytosol] + Inosine [cytosol]. Inosine Transport in via Proton Symport, Reversible, encoded by SA21193_RS09320. MetaNetX MNXR100850.
- Lactose [extracellular space] + Phosphoenolpyruvate [cytosol] → Lactose 6-phosphate [cytosol] + Pyruvate [cytosol]. Lactose transport via PEP:Pyr PTS (EC 2.8.3.1), encoded by SA21193_RS11660 or SA21193_RS11665 or SA21193_RS11660. MetaNetX MNXR3198.
- H+ [extracellular space] + L-leucine [extracellular space] ⇌ H+ [cytosol] + L-leucine [cytosol]. L-leucine reversible transport via proton symport, encoded by SA21193_RS04935 or SA21193_RS07420. MetaNetX MNXR3223.
- L-leucine [extracellular space] + Sodium [extracellular space] → L-leucine [cytosol] + Sodium [cytosol]. Transport of L-Leucine via Sodium Symport, encoded by 904726.3.723_27.peg or 904726.3.843_27.peg or 904726.3.844_27.peg. MetaNetX MNXR101056.
- H+ [extracellular space] + L-lysine [cytosol] → H+ [cytosol] + L-lysine [extracellular space]. L-lysine transport out via proton antiport (cytoplasm to extracellular), encoded by SA21193_RS03960.
- H+ [extracellular space] + L-lactate [extracellular space] ⇌ H+ [cytosol] + L-lactate [cytosol]. L-Lactate Reversible Transport via Proton Symport, encoded by SA21193_RS12570 or SA21193_RS08430. MetaNetX MNXR101277.
- L-malate [extracellular space] + Sodium [extracellular space] ⇌ L-malate [cytosol] + Sodium [cytosol]. na1[c]/malate symporter, encoded by SA21193_RS08800. MetaNetX MNXR27594.
- H+ [extracellular space] + L-malate [extracellular space] ⇌ H+ [cytosol] + L-malate [cytosol]. L-malate reversible transport via proton symport, encoded by SA21193_RS08800. MetaNetX MNXR3409.
- ATP [cytosol] + H2O [cytosol] + Maltohexaose [extracellular space] → ADP [cytosol] + H+ [cytosol] + Maltohexaose [cytosol] + phosphate [cytosol]. maltohexaose transport via ABC system, encoded by SA21193_RS07905 or SA21193_RS07900 or SA21193_RS07915 or SA21193_RS07910. MetaNetX MNXR55687.
- ATP [cytosol] + H2O [cytosol] + maltotriose [extracellular space] → ADP [cytosol] + H+ [cytosol] + maltotriose [cytosol] + phosphate [cytosol]. Maltotriose transport via ABC system (EC 3.6.3), encoded by SA21193_RS07900 and SA21193_RS07915 and SA21193_RS07905 and SA21193_RS07910. MetaNetX MNXR55689.
- ATP [cytosol] + H2O [cytosol] + Maltose [extracellular space] → ADP [cytosol] + H+ [cytosol] + Maltose [cytosol] + phosphate [cytosol]. maltose transport via ABC system (EC 3.6.3.19), encoded by SA21193_RS07915 or SA21193_RS07915 or (SA21193_RS07900 and SA21193_RS07905 and SA21193_RS07910). MetaNetX MNXR3403.
- Maltose [extracellular space] + Phosphoenolpyruvate [cytosol] → Maltose 6-phosphate [cytosol] + Pyruvate [cytosol]. maltose transport via PEP:Pyr PTS, encoded by SA21193_RS07755 and unknown gene and SA21193_RS07755 and SA21193_RS17190. MetaNetX MNXR3404.
- D-Mannose 6-phosphate [extracellular space] + 2 phosphate [cytosol] → D-Mannose 6-phosphate [cytosol] + 2 phosphate [extracellular space]. Mannose-6-phosphate transport via phosphate antiport, encoded by SA21193_RS07875. MetaNetX MNXR3419.
- ATP [cytosol] + H2O [cytosol] + D-Mannose [extracellular space] → ADP [cytosol] + H+ [cytosol] + D-Mannose [cytosol] + phosphate [cytosol]. mannose transport via ABC transporter, no gene assigned.
- D-Mannose [extracellular space] + Phosphoenolpyruvate [cytosol] → D-Mannose 6-phosphate [cytosol] + Pyruvate [cytosol]. D-mannose transport via PEP:Pyr PTS, encoded by SA21193_RS09035 and unknown gene and SA21193_RS17190 and SA21193_RS09035 and SA21193_RS09035. MetaNetX MNXR3429.
- ATP [cytosol] + H2O [cytosol] + L-methionyl-L-alanine [extracellular space] → ADP [cytosol] + H+ [cytosol] + L-methionyl-L-alanine [cytosol] + phosphate [cytosol]. L-methionyl-L-alanine transport via ABC system, encoded by (SA21193_RS16265 or SA21193_RS16285) or (SA21193_RS16295 or SA21193_RS16255) or (SA21193_RS16290 or SA21193_RS16270) or SA21193_RS13110 or (SA21193_RS16280 or SA21193_RS16275 or SA21193_RS07790). MetaNetX MNXR79907.
- ATP [cytosol] + H2O [cytosol] + D-Methionine [extracellular space] → ADP [cytosol] + H+ [cytosol] + D-Methionine [cytosol] + phosphate [cytosol]. D-methionine transport via ABC system, encoded by (SA21193_RS11085 or SA21193_RS03890) and unknown gene and SA21193_RS0103185. MetaNetX MNXR3489.
- ATP [cytosol] + H2O [cytosol] + L-Methionine Sulfoxide [extracellular space] → ADP [cytosol] + H+ [cytosol] + L-Methionine Sulfoxide [cytosol] + phosphate [cytosol]. L-methionine S-oxide transport via ABC system, encoded by (SA21193_RS11085 or SA21193_RS03890) and unknown gene and SA21193_RS0103185. MetaNetX MNXR3496.
- ATP [cytosol] + H2O [cytosol] + L-methionine-R-sulfoxide [extracellular space] → ADP [cytosol] + H+ [cytosol] + L-methionine-R-sulfoxide [cytosol] + phosphate [cytosol]. L-methionine R-oxide transport via ABC system, encoded by (SA21193_RS03890 or SA21193_RS11085) and unknown gene and SA21193_RS0103185. MetaNetX MNXR27805.
- ATP [cytosol] + H2O [cytosol] + L-methionine [extracellular space] → ADP [cytosol] + H+ [cytosol] + L-methionine [cytosol] + phosphate [cytosol]. L-methionine transport via ABC system, encoded by 904726.3.1431_24.peg or 904726.3.1432_23.peg or 904726.3.58_25.peg or 904726.3.60_23.peg. MetaNetX MNXR3503.
- H+ [extracellular space] + L-methionine [extracellular space] ⇌ H+ [cytosol] + L-methionine [cytosol]. L-methionine reversible transport via proton symport, encoded by 904726.3.1679.peg.
- Menaquinone 8 [cytosol] ⇌ Menaquinone 8 [extracellular space]. Menaquinone Secretion/ Uptake (Menaquinone 8), no gene assigned.
- D-Mannitol [extracellular space] + Phosphoenolpyruvate [cytosol] → D-Mannitol 1-phosphate [cytosol] + Pyruvate [cytosol]. mannitol transport via PEP:Pyr PTS, encoded by SA21193_RS17190 and unknown gene and SA21193_RS15740 and SA21193_RS15740 and SA21193_RS15750. MetaNetX MNXR38088.
- ATP [cytosol] + H2O [cytosol] + Mn2+ [extracellular space] → ADP [cytosol] + H+ [cytosol] + Mn2+ [cytosol] + phosphate [cytosol]. manganese transport via ABC system (EC 3.6.3.35), encoded by SA21193_RS14845 and SA21193_RS14850 and unknown gene and SA21193_RS14840. MetaNetX MNXR19986.
- H+ [extracellular space] + Mn2+ [extracellular space] → H+ [cytosol] + Mn2+ [cytosol]. manganese transport in via proton symport, encoded by SA21193_RS17075. MetaNetX MNXR69476.
- Menaquinone 7 [cytosol] → Menaquinone 7 [extracellular space]. Menaquinone 7 secretion, no gene assigned.
- H+ [cytosol] + Nicotinate [cytosol] ⇌ H+ [extracellular space] + Nicotinate [extracellular space]. Nicotinic acid transport by proton symport reversible, no gene assigned.
- H+ [extracellular space] + Sodium [cytosol] → H+ [cytosol] + Sodium [extracellular space]. sodium transport out via proton antiport, encoded by (SA21193_RS14855 or SA21193_RS12945 or SA21193_RS16185) or ((SA21193_RS14855 or SA21193_RS12945 or SA21193_RS16185) and SA21193_RS12230).
- H+ [cytosol] + Nicotinamide [cytosol] ⇌ H+ [extracellular space] + Nicotinamide [extracellular space]. Nicotinamide transport by proton symport reversible, no gene assigned. MetaNetX MNXR29121.
- H+ [extracellular space] + Neoprontosil [extracellular space] ⇌ H+ [cytosol] + Neoprontosil [cytosol]. Neoprontosil transport via proton symport, no gene assigned.
- Ammonium [extracellular space] ⇌ Ammonium [cytosol]. Transport of Ammonium ion (EC 3.2.1.18), no gene assigned. MetaNetX MNXR82602.
- ATP [cytosol] + H2O [cytosol] + nickel [extracellular space] → ADP [cytosol] + H+ [cytosol] + nickel [cytosol] + phosphate [cytosol]. nickel transport via ABC system (EC 3.6.3.24), encoded by SA21193_RS08785. MetaNetX MNXR19978.
- H+ [extracellular space] + Nitrate [extracellular space] → H+ [cytosol] + Nitrate [cytosol]. nitrate transport in via proton symport, encoded by SA21193_RS12675. MetaNetX MNXR3846.
- Nitrite [cytosol] + Nitrate [extracellular space] → Nitrite [extracellular space] + Nitrate [cytosol]. nitrate transport in via nitrite antiport, encoded by 904726.3.1744_9.peg.
- O2 [extracellular space] → O2 [cytosol]. O2 transport in via diffusion, no gene assigned.
- H+ [extracellular space] + Olsalazine [extracellular space] ⇌ H+ [cytosol] + Olsalazine [cytosol]. Olsalazine transport via proton symport, no gene assigned.
- ATP [cytosol] + H2O [cytosol] + Lead [cytosol] → ADP [cytosol] + H+ [cytosol] + Lead [extracellular space] + phosphate [cytosol]. Lead (Pb+2) ABC transporter, encoded by SA21193_RS13575. MetaNetX MNXR94339.
- Pimelate [extracellular space] ⇌ Pimelate [cytosol]. pimelate transport via diffusion, reversible, no gene assigned.
- ATP [cytosol] + H2O [cytosol] + phosphate [extracellular space] → ADP [cytosol] + H+ [cytosol] + 2 phosphate [cytosol]. phosphate transport via ABC system (EC 3.6.3.27), encoded by SA21193_RS16420 and SA21193_RS16405 and SA21193_RS16415 and SA21193_RS16410. MetaNetX MNXR4293.
- H+ [extracellular space] + phosphate [extracellular space] → H+ [cytosol] + phosphate [cytosol]. PIt6b irreversible, encoded by SA21193_RS14680.
- 3 Sodium [extracellular space] + phosphate [extracellular space] → 3 Sodium [cytosol] + phosphate [cytosol]. PIt7ir, encoded by SA21193_RS08455.
- Sodium [extracellular space] + (R)-Pantothenate [extracellular space] → Sodium [cytosol] + (R)-Pantothenate [cytosol]. Pantothenate sodium symporter, encoded by 904726.3.1206_1.peg. MetaNetX MNXR103054.
- H+ [cytosol] + Diphosphate [cytosol] → H+ [extracellular space] + Diphosphate [extracellular space]. Diphosphate export via proton symport, encoded by SA21193_RS14680. MetaNetX MNXR29077.
- H+ [extracellular space] + Prontosil [extracellular space] ⇌ H+ [cytosol] + Prontosil [cytosol]. Prontosil transport via proton symport, no gene assigned.
- L-proline [extracellular space] ⇌ L-proline [cytosol]. Transport of Proline via Pat4, encoded by SA21193_RS15215. MetaNetX MNXR4457.
- H+ [extracellular space] + L-proline [extracellular space] → H+ [cytosol] + L-proline [cytosol]. L proline transport in via proton symport, encoded by SA21193_RS15215.
- Sodium [extracellular space] + L-proline [extracellular space] → Sodium [cytosol] + L-proline [cytosol]. Na+/Proline-L Symporter, encoded by SA21193_RS09840. MetaNetX MNXR103197.
- ATP [cytosol] + H2O [cytosol] + Putrescine [extracellular space] → ADP [cytosol] + H+ [cytosol] + phosphate [cytosol] + Putrescine [cytosol]. Putrescine-ABC transport (EC 3.6.3.31), encoded by unknown gene and SA21193_RS17095 and unknown gene and SA21193_RS17105 and SA21193_RS17090 and unknown gene and SA21193_RS17100. MetaNetX MNXR29076.
- H+ [extracellular space] + Riboflavin [extracellular space] ⇌ H+ [cytosol] + Riboflavin [cytosol]. riboflavin transport in via proton symport reversible, encoded by SA21193_RS10345. MetaNetX MNXR4624.
- ATP [cytosol] + H2O [cytosol] + Riboflavin [extracellular space] → ADP [cytosol] + H+ [cytosol] + phosphate [cytosol] + Riboflavin [cytosol]. Riboflavin Transport (ATP Dependent), encoded by 904726.3.1302.peg. MetaNetX MNXR104031.
- Phosphoenolpyruvate [cytosol] + Salicin [extracellular space] → Pyruvate [cytosol] + Salicin 6-phosphate [cytosol]. salicin transport via PEP:Pyr PTS, encoded by SA21193_RS17190 and unknown genes. MetaNetX MNXR55898.
- H+ [extracellular space] + Sulfanilamide [extracellular space] ⇌ H+ [cytosol] + Sulfanilamide [cytosol]. Sulfanilamide transport via proton symport, no gene assigned.
- Phosphoenolpyruvate [cytosol] + D-glucitol [extracellular space] → Pyruvate [cytosol] + D-Sorbitol 6-phosphate [cytosol]. D sorbitol transport via PEPPyr PTS, encoded by unknown genes and SA21193_RS17190 and unknown gene. MetaNetX MNXR4785.
- H+ [extracellular space] + L-serine [extracellular space] ⇌ H+ [cytosol] + L-serine [cytosol]. L-serine reversible transport via proton symport, encoded by SA21193_RS05765 or SA21193_RS12940. MetaNetX MNXR104352.
- ATP [cytosol] + H2O [cytosol] + Siroheme [extracellular space] → ADP [cytosol] + H+ [cytosol] + phosphate [cytosol] + Siroheme [cytosol]. Siroheme transport via ABC system, no gene assigned.
- H+ [extracellular space] + sulfate [extracellular space] ⇌ H+ [cytosol] + sulfate [cytosol]. sulfate transport in via proton symport, no gene assigned. MetaNetX MNXR4870.
- ATP [cytosol] + H2O [cytosol] + Spermidine [extracellular space] → ADP [cytosol] + H+ [cytosol] + phosphate [cytosol] + Spermidine [cytosol]. spermidine transport via ABC system (EC 3.6.3.31), encoded by SA21193_RS17105 and SA21193_RS17100 and unknown gene and SA21193_RS17090 and unknown gene and SA21193_RS17095 and unknown gene. MetaNetX MNXR29075.
- H+ [extracellular space] + Sulfasalazine [extracellular space] ⇌ H+ [cytosol] + Sulfasalazine [cytosol]. Sulfasalazine transport via proton symport, no gene assigned.
- H+ [extracellular space] + Succinate [extracellular space] ⇌ H+ [cytosol] + Succinate [cytosol]. succinate transport via proton symport, no gene assigned. MetaNetX MNXR4949.
- Phosphoenolpyruvate [cytosol] + Sucrose [extracellular space] → Pyruvate [cytosol] + Sucrose 6-phosphate [cytosol]. sucrose transport via PEP:Pyr PTS (EC 2.7.1.69), encoded by unknown gene and SA21193_RS17190 and SA21193_RS12635 and SA21193_RS12635. MetaNetX MNXR4963.
- H+ [extracellular space] + Sulfapyridine [extracellular space] ⇌ H+ [cytosol] + Sulfapyridine [cytosol]. Sulfapyridine transport via proton symport, no gene assigned.
- H+ [extracellular space] + 1,2,4-Triaminobenzene [extracellular space] ⇌ H+ [cytosol] + 1,2,4-Triaminobenzene [cytosol]. 1 2 4-Triaminobenzene transport via proton symport, no gene assigned.
- H+ [extracellular space] + Thymidine [extracellular space] ⇌ H+ [cytosol] + Thymidine [cytosol]. Thymidine Transport in via Proton Symport Reversible, encoded by SA21193_RS09320. MetaNetX MNXR5042.
- Sodium [extracellular space] + Thymidine [extracellular space] → Sodium [cytosol] + Thymidine [cytosol]. Thymidine Transport in via Sodium Symport, encoded by SA21193_RS07380. MetaNetX MNXR104819.
- ATP [cytosol] + H2O [cytosol] + Thiamin [extracellular space] → ADP [cytosol] + H+ [cytosol] + phosphate [cytosol] + Thiamin [cytosol]. thiamine transport via ABC system, no gene assigned. MetaNetX MNXR5051.
- Thiamin [extracellular space] ⇌ Thiamin [cytosol]. Thiamine Transprot (Passive - Red Blood Cell), no gene assigned. MetaNetX MNXR104831.
- H+ [extracellular space] + Trimethylamine N-oxide [extracellular space] ⇌ H+ [cytosol] + Trimethylamine N-oxide [cytosol]. Trimethylamine N-oxide transport via proton symport, reversible, no gene assigned.
- H+ [extracellular space] + trimethylamine [extracellular space] ⇌ H+ [cytosol] + trimethylamine [cytosol]. Trimethylamine transport via proton symport, reversible, no gene assigned.
- Phosphoenolpyruvate [cytosol] + Trehalose [extracellular space] → Pyruvate [cytosol] + alpha,alpha-Trehalose 6-phosphate [cytosol]. trehalose transport via PEP:Pyr PTS (EC 2.7.1.69), encoded by SA21193_RS17190 and unknown gene and SA21193_RS11030 and SA21193_RS11030. MetaNetX MNXR5126.
- H+ [extracellular space] + uracil [extracellular space] → H+ [cytosol] + uracil [cytosol]. uracil transport in via proton symport, encoded by SA21193_RS16590.
- Urea [extracellular space] ⇌ Urea [cytosol]. Urea Transport via Facilitate Diffusion, encoded by SA21193_RS12155. MetaNetX MNXR105156.
- H+ [extracellular space] + Uridine [extracellular space] ⇌ H+ [cytosol] + Uridine [cytosol]. Uridine Transport in via Proton Symport Reversible, encoded by SA21193_RS09320. MetaNetX MNXR5310.
- Sodium [extracellular space] + Uridine [extracellular space] → Sodium [cytosol] + Uridine [cytosol]. Uridine Transport in via Sodium Symport, encoded by SA21193_RS07380. MetaNetX MNXR105167.
- H+ [extracellular space] + L-valine [extracellular space] ⇌ H+ [cytosol] + L-valine [cytosol]. L-valine reversible transport via proton symport, encoded by SA21193_RS07420 or SA21193_RS04935. MetaNetX MNXR5323.
- Sodium [extracellular space] + L-valine [extracellular space] → Sodium [cytosol] + L-valine [cytosol]. L-Valine Transport in via Sodium Symport, encoded by 904726.3.723_27.peg or 904726.3.843_27.peg or 904726.3.844_27.peg. MetaNetX MNXR105189.
- H+ [extracellular space] + Xanthine [extracellular space] → H+ [cytosol] + Xanthine [cytosol]. xanthine transport in via proton symport, encoded by 904726.3.617.peg.
- ATP [cytosol] + H2O [cytosol] + Zinc [extracellular space] → ADP [cytosol] + H+ [cytosol] + phosphate [cytosol] + Zinc [cytosol]. zinc transport via ABC system (EC 3.6.3.5), encoded by SA21193_RS10975 and unknown gene and SA21193_RS10980. MetaNetX MNXR5385.
- L-glutamate [extracellular space] + Sodium [extracellular space] → L-glutamate [cytosol] + Sodium [cytosol]. Major Facilitator (Mfs) Tcdb:2.A.18.6.3, encoded by SA21193_RS12450.
- formaldehyde [extracellular space] ⇌ formaldehyde [cytosol]. Free Diffusion, no gene assigned. MetaNetX MNXR99238.
- Chloride [extracellular space] ⇌ Chloride [cytosol]. Major Facilitator(MFS) TCDB:2.A.1.14.6, no gene assigned. MetaNetX MNXR1218.
- Adenosylcobalamin [extracellular space] + ATP [cytosol] + H2O [cytosol] → Adenosylcobalamin [cytosol] + ADP [cytosol] + H+ [cytosol] + phosphate [cytosol]. Adenosylcobalamin transport via ABC system, encoded by 904726.3.1535_55.peg or 904726.3.2155_55.peg. MetaNetX MNXR79875.
- Adenosylcobalamin [cytosol] → Adenosylcobalamin [extracellular space]. Release of B12 by SIMPle Diffusion, no gene assigned.
- ATP [cytosol] + Cob(I)alamin [extracellular space] + H2O [cytosol] → ADP [cytosol] + Cob(I)alamin [cytosol] + H+ [cytosol] + phosphate [cytosol]. Cob(1)alamin transport via ABC system (EC 3.6.3.33), no gene assigned. MetaNetX MNXR81871.
- Cob(I)alamin [cytosol] → Cob(I)alamin [extracellular space]. Cobalamin secretion, no gene assigned.
- ATP [cytosol] + Cu2+ [extracellular space] + H2O [cytosol] → ADP [cytosol] + Cu2+ [cytosol] + H+ [cytosol] + phosphate [cytosol]. Copper transport via ABC system (EC 3.6.3.4), encoded by SA21193_RS13575. MetaNetX MNXR19990.
- ATP [cytosol] + Cu2+ [cytosol] + H2O [cytosol] → ADP [cytosol] + Cu2+ [extracellular space] + H+ [cytosol] + phosphate [cytosol]. Copper export via ATPase (EC 3.6.3, 3.6.3.4), encoded by SA21193_RS13575. MetaNetX MNXR19990.
- ATP [cytosol] + H2O [cytosol] + potassium [extracellular space] → ADP [cytosol] + H+ [extracellular space] + potassium [cytosol] + phosphate [cytosol]. H+/K+ Gastric/Non-Gastric P-ATPase And ABC ATPase (EC 3.6.3.10, 3.6.3.12), encoded by SA21193_RS15355 or SA21193_RS15360 or SA21193_RS15350. MetaNetX MNXR100657.
- potassium [extracellular space] ⇌ potassium [cytosol]. potassium transport via uniport reversible (facilitated diffusion), no gene assigned. MetaNetX MNXR3189.
- H+ [extracellular space] + potassium [cytosol] → H+ [cytosol] + potassium [extracellular space]. potassium proton antiporter irreversible, encoded by SA21193_RS17170.
- potassium [cytosol] + Ammonium [extracellular space] → potassium [extracellular space] + Ammonium [cytosol]. ammonium transport out via K+ antiport, encoded by SA21193_RS09540. MetaNetX MNXR83450.
- ATP [cytosol] + H2O [cytosol] + magnesium [extracellular space] → ADP [cytosol] + H+ [cytosol] + magnesium [cytosol] + phosphate [cytosol]. magnesium transport via ABC system (EC 3.6.3.2), no gene assigned. MetaNetX MNXR3513.
- magnesium [cytosol] ⇌ magnesium [extracellular space]. magnesium transport in/out via permease (no H+), encoded by SA21193_RS12460 or SA21193_RS12630. MetaNetX MNXR3516.
- ATP [cytosol] + H2O [cytosol] + D-ribose [cytosol] → ADP [cytosol] + H+ [cytosol] + phosphate [cytosol] + D-ribose [extracellular space]. D-ribose transport out via ABC system, encoded by unknown genes and SA21193_RS07610. MetaNetX MNXR69860.
- ATP [cytosol] + H2O [cytosol] + D-ribose [extracellular space] → ADP [cytosol] + H+ [cytosol] + phosphate [cytosol] + D-ribose [cytosol]. D-ribose transport via ABC system (EC 3.6.3.17), encoded by unknown genes and SA21193_RS07610) or SA21193_RS07605. MetaNetX MNXR69860.